KBase model GCF_000973105.1: Reactions with no subsystem (part 1 of 2)
Organism: Zobellia galactanivorans
201 reactions and 210 genes.

1. FACOAL160(ISO) (rxn05250_c0), EC 6.2.1.3
   ATP + CoA + fa6 -> PPi + AMP + fa6coa  (cytosol)
   Genes: ZOBGAL_RS00350 and ZOBGAL_RS00465

2. isohexadecanoyl-1-acylglycerol-3-phosphate O-acyltransferase (rxn10219_c0), EC 2.3.1.51
   fa6coa + 1-isohexadecanoyl-sn-glycerol 3-phosphate -> CoA + H+ + 1,2-diisohexadecanoyl-sn-glycerol 3-phosphate  (cytosol)
   Genes: ZOBGAL_RS08900 and ZOBGAL_RS08515

3. isohexadecanoyl-phosphatidate cytidylyltransferase (rxn10225_c0), EC 2.7.7.41
   CTP + 1,2-diisohexadecanoyl-sn-glycerol 3-phosphate <-> PPi + H+ + CDP-1,2-diisohexadecanoylglycerol  (cytosol)
   Genes: ZOBGAL_RS03250

4. isohexadecanoyl-CDPdiacylglycerol-serine O-phosphatidyltransferase (rxn10231_c0), EC 2.7.8.8
   L-Serine + CDP-1,2-diisohexadecanoylglycerol -> CMP + 2 H+ + Diisohexadecanoylphosphatidylserine  (cytosol)
   Genes: ZOBGAL_RS13950

5. isohexadecanoyl-phosphatidylserine decarboxylase (rxn10237_c0), EC 4.1.1.65
   2 H+ + Diisohexadecanoylphosphatidylserine <-> CO2 + Diisohexadecanoylphosphatidylethanolamine  (cytosol)
   Genes: ZOBGAL_RS03255

6. isohexadecanoyl-Diacylglycerol kinase (rxn10258_c0), EC 2.7.1.107
   ATP + 1,2-Diisohexadecanoyl-sn-glycerol <-> ADP + 1,2-diisohexadecanoyl-sn-glycerol 3-phosphate  (cytosol)
   Genes: ZOBGAL_RS21695

7. 14-methyl-pentadecanoyl-ACP:[acyl-carrier-protein] transferase (rxn05456_c0), EC 2.3.1.0
   CoA + 2 H+ + 14-methyl-pentadecanoyl-ACP <-> fa6coa + ACP  (cytosol)
   Genes: ZOBGAL_RS01800 and ZOBGAL_RS11385

8. [Acyl-carrier-protein] acetyltransferase (rxn05457_c0)
   CoA + Myristoyl-ACP <-> Myristoyl-CoA + ACP  (cytosol)
   Genes: ZOBGAL_RS01800 and ZOBGAL_RS11385

9. myristoyl-1-acylglycerol-3-phosphate O-acyltransferase (rxn10212_c0), EC 2.3.1.51
   H+ + Myristoyl-CoA + 1-tetradecanoyl-sn-glycerol 3-phosphate -> CoA + 1,2-ditetradecanoyl-sn-glycerol 3-phosphate  (cytosol)
   Genes: ZOBGAL_RS08900 and ZOBGAL_RS08515

10. stearyl-ACP:[acyl-carrier-protein] transferase (rxn05459_c0), EC 2.3.1.3
   CoA + H+ + Octodecanoyl-ACP <-> strcoa + ACP  (cytosol)
   Genes: ZOBGAL_RS01800 and ZOBGAL_RS11385

11. stearoyl-1-acylglycerol-3-phosphate O-acyltransferase (rxn10213_c0), EC 2.3.1.51
   H+ + strcoa + 1-octadecanoyl-sn-glycerol 3-phosphate -> CoA + 1,2-dioctadecanoyl-sn-glycerol 3-phosphate  (cytosol)
   Genes: ZOBGAL_RS08900 and ZOBGAL_RS08515

12. 13-methyl-tetra-decanoyl-ACP:[acyl-carrier-protein] transferase (rxn05453_c0), EC 2.3.1.0
   CoA + 2 H+ + 13-methyl-tetra-decanoyl-ACP <-> fa3coa + ACP  (cytosol)
   Genes: ZOBGAL_RS01800 and ZOBGAL_RS11385

13. isopentadecanoyl-1-acylglycerol-3-phosphate O-acyltransferase (rxn10217_c0), EC 2.3.1.51
   fa3coa + 1-isopentadecanoyl-sn-glycerol 3-phosphate -> CoA + H+ + 1,2-diisopentadecanoyl-sn-glycerol 3-phosphate  (cytosol)
   Genes: ZOBGAL_RS08900 and ZOBGAL_RS08515

14. isopentadecanoyl-Diacylglycerol kinase (rxn10256_c0), EC 2.7.1.107
   ATP + 1,2-Diisopentadecanoyl-sn-glycerol <-> ADP + 1,2-diisopentadecanoyl-sn-glycerol 3-phosphate  (cytosol)
   Genes: ZOBGAL_RS21695

15. isopentadecanoyl-phosphatidate cytidylyltransferase (rxn10223_c0), EC 2.7.7.41
   CTP + 1,2-diisopentadecanoyl-sn-glycerol 3-phosphate <-> PPi + H+ + CDP-1,2-diisopentadecanoylglycerol  (cytosol)
   Genes: ZOBGAL_RS03250

16. isopentadecanoyl-CDPdiacylglycerol-serine O-phosphatidyltransferase (rxn10229_c0), EC 2.7.8.8
   L-Serine + CDP-1,2-diisopentadecanoylglycerol -> CMP + 2 H+ + Diisopentadecanoylphosphatidylserine  (cytosol)
   Genes: ZOBGAL_RS13950

17. isopentadecanoyl-phosphatidylserine decarboxylase (rxn10235_c0), EC 4.1.1.65
   2 H+ + Diisopentadecanoylphosphatidylserine <-> CO2 + Diisopentadecanoylphosphatidylethanolamine  (cytosol)
   Genes: ZOBGAL_RS03255

18. 2-methylbutanoyl-CoA:[acyl-carrier-protein] transferase (rxn05358_c0), EC 2.3.1.0
   2-Methylbutyryl-CoA + ACP <-> CoA + H+ + 2-methylbutyryl-ACP  (cytosol)
   Genes: ZOBGAL_RS01800 and ZOBGAL_RS11385

19. 4-methyl-3-oxo-hexanoyl-ACP:malonyl-[acyl-carrier-protein] C-acyltransferase (decarboxylating) (rxn05359_c0), EC 2.3.1.0
   Malonyl-acyl-carrierprotein- + 2-methylbutyryl-ACP -> CO2 + ACP + 4-methyl-3-oxo-hexanoyl-ACP  (cytosol)
   Genes: ZOBGAL_RS19855 and ZOBGAL_RS11680 and ZOBGAL_RS21045 and ZOBGAL_RS07640 and ZOBGAL_RS06560 and ZOBGAL_RS07565 and ZOBGAL_RS09755 and ZOBGAL_RS09740 and ZOBGAL_RS02805

20. 2-methylpropionyl-CoA:[acyl-carrier-protein] transferase (rxn05408_c0), EC 2.3.1.0
   Isobutyryl-CoA + ACP <-> CoA + H+ + isobutyryl-ACP  (cytosol)
   Genes: ZOBGAL_RS01800 and ZOBGAL_RS11385

21. 2-methylpropionyl-ACP:malonyl-[acyl-carrier-protein] C-acyltransferase (decarboxylating) (rxn05409_c0), EC 2.3.1.0
   Malonyl-acyl-carrierprotein- + isobutyryl-ACP -> CO2 + ACP + 4-methyl-3-oxo-pentanoyl-ACP  (cytosol)
   Genes: ZOBGAL_RS19855 and ZOBGAL_RS11680 and ZOBGAL_RS06560 and ZOBGAL_RS07640 and ZOBGAL_RS07565 and ZOBGAL_RS21045 and ZOBGAL_RS09755 and ZOBGAL_RS09740 and ZOBGAL_RS02805

22. 14-methyl-hexa-decanoyl-ACP:[acyl-carrier-protein] transferase (rxn05452_c0), EC 2.3.1.0
   CoA + 2 H+ + 14-methyl-hexa-decanoyl-ACP <-> fa12coa + ACP  (cytosol)
   Genes: ZOBGAL_RS01800 and ZOBGAL_RS11385

23. anteisoheptadecanoyl-1-acylglycerol-3-phosphate O-acyltransferase (rxn10215_c0), EC 2.3.1.51
   fa12coa + 1-anteisoheptadecanoyl-sn-glycerol 3-phosphate -> CoA + H+ + 1,2-dianteisoheptadecanoyl-sn-glycerol 3-phosphate  (cytosol)
   Genes: ZOBGAL_RS08900 and ZOBGAL_RS08515

24. anteisoheptadecanoyl-Diacylglycerol kinase (rxn10254_c0), EC 2.7.1.107
   ATP + 1,2-Dianteisoheptadecanoyl-sn-glycerol <-> ADP + 1,2-dianteisoheptadecanoyl-sn-glycerol 3-phosphate  (cytosol)
   Genes: ZOBGAL_RS21695

25. anteisoheptadecanoyl-phosphatidate cytidylyltransferase (rxn10221_c0), EC 2.7.7.41
   CTP + 1,2-dianteisoheptadecanoyl-sn-glycerol 3-phosphate <-> PPi + H+ + CDP-1,2-dianteisoheptadecanoylglycerol  (cytosol)
   Genes: ZOBGAL_RS03250

26. anteisoheptadecanoyl-CDPdiacylglycerol-serine O-phosphatidyltransferase (rxn10227_c0), EC 2.7.8.8
   L-Serine + CDP-1,2-dianteisoheptadecanoylglycerol -> CMP + 2 H+ + Dianteisoheptadecanoylphosphatidylserine  (cytosol)
   Genes: ZOBGAL_RS13950

27. anteisoheptadecanoyl-phosphatidylserine decarboxylase (rxn10233_c0), EC 4.1.1.65
   2 H+ + Dianteisoheptadecanoylphosphatidylserine <-> CO2 + Dianteisoheptadecanoylphosphatidylethanolamine  (cytosol)
   Genes: ZOBGAL_RS03255

28. GramNegativeBiomass auto biomass (bio1_biomass)
   35.5403 H2O + 40.1102 ATP + 0.00309647 NAD + 0.00309647 NADP + 0.00309647 CoA + 0.00309647 FAD + 0.00309647 Pyridoxal phosphate + 0.00309647 S-Adenosyl-L-methionine + 0.219088 L-Glutamate + 0.00309647 Heme + 0.00309647 Mn2+ + 0.50987 Glycine + 0.00309647 Zn2+ + 0.427934 L-Alanine + 0.135407 GTP + 0.285438 L-Lysine + 0.200831 L-Aspartate + 0.00309647 GSH + 0.00309647 Sulfate + 0.246697 L-Arginine + 0.0841036 CTP + 0.219088 L-Glutamine + 0.179456 L-Serine + 0.00309647 TPP + 0.00309647 Cu2+ + 0.127801 L-Methionine + 0.0908319 UTP + 0.00309647 Ca2+ + 0.0472019 L-Tryptophan + 0.154519 L-Phenylalanine + 0.120677 L-Tyrosine + 0.0761465 L-Cysteine + 0.00309647 Tetrahydrofolate + 0.00309647 Cl- + 0.375389 L-Leucine + 0.018329 dATP + 0.00309647 Putrescine + 0.0792636 L-Histidine + 0.184355 L-Proline + 0.200831 L-Asparagine + 0.00309647 Co2+ + 0.352233 L-Valine + 0.211073 L-Threonine + 0.00309647 Calomide + 0.00309647 10-Formyltetrahydrofolate + 0.00309647 K+ + 0.00309647 Riboflavin + 0.0137147 dGTP + 0.00309647 Mg + 0.00309647 Spermidine + 0.241799 L-Isoleucine + 0.00309647 5-Methyltetrahydrofolate + 0.0137147 dCTP + 0.018329 TTP + 0.00309647 Siroheme + 0.0250106 Bactoprenyl diphosphate + 0.00309647 Fe2+ + 0.00309647 fe3 + 0.00309647 ACP + 0.00309647 2-Demethylmenaquinone 8 + 0.0250106 core oligosaccharide lipid A + 0.00309647 Menaquinone 8 + 0.010648 phosphatidylethanolamine dioctadecanoyl + 0.010648 Phosphatidylglycerol dioctadecanoyl + 0.00309647 Ubiquinone-8 + 0.0250106 Peptidoglycan polymer (n subunits) + 0.010648 Diisoheptadecanoylphosphatidylethanolamine + 0.010648 Dianteisoheptadecanoylphosphatidylethanolamine + 0.010648 Diisoheptadecanoylphosphatidylglycerol + 0.010648 Dianteisoheptadecanoylphosphatidylglycerol + 0.010648 Stearoylcardiolipin (B. subtilis) + 0.010648 Isoheptadecanoylcardiolipin (B. subtilis) + 0.010648 Anteisoheptadecanoylcardiolipin (B. subtilis) + Protein biosynthesis + DNA replication + RNA transcription -> 40 ADP + 39.9969 Phosphate + 0.484606 PPi + 40 H+ + 0.00309647 Dimethylbenzimidazole + 0.00309647 Cobinamide + Biomass + 0.00309647 apo-ACP + 0.0250106 Peptidoglycan polymer (n-1 subunits)  (cytosol)

29. Peptidoglycan subunit synthesis (rxn10199_c0)
   Undecaprenyl-diphospho-N-acetylmuramoyl--N-acetylglucosamine-L-ala-D-glu-meso-2-6-diaminopimeloyl-D-ala-D-ala + Peptidoglycan polymer (n-1 subunits) <-> Bactoprenyl diphosphate + Peptidoglycan polymer (n subunits)  (cytosol)
   Genes: ZOBGAL_RS02875 and ZOBGAL_RS06985

30. anteisoheptadecanoyl-CDPdiacylglycerol:sn-glycerol-3-phosphate 3-phosphatidyltransferase (rxn10260_c0), EC 2.7.8.5
   Glycerol-3-phosphate + CDP-1,2-dianteisoheptadecanoylglycerol -> CMP + Dianteisoheptadecanoylphosphatidylglycerophosphate  (cytosol)

31. anteisoheptadecanoyl-Phosphatidylglycerophosphate phosphohydrolase (rxn10266_c0), EC 3.1.3.27
   H2O + Dianteisoheptadecanoylphosphatidylglycerophosphate -> Phosphate + H+ + Dianteisoheptadecanoylphosphatidylglycerol  (cytosol)

32. anteisoheptadecanoyl-cardiolipin synthase (rxn10338_c0)
   2 Dianteisoheptadecanoylphosphatidylglycerol <-> Glycerol + Anteisoheptadecanoylcardiolipin (B. subtilis)  (cytosol)
   Genes: ZOBGAL_RS18085 and ZOBGAL_RS00370

33. stearoyl-cardiolipin synthase (rxn10336_c0)
   2 Phosphatidylglycerol dioctadecanoyl <-> Glycerol + Stearoylcardiolipin (B. subtilis)  (cytosol)
   Genes: ZOBGAL_RS18085 and ZOBGAL_RS00370

34. isoheptadecanoyl-cardiolipin synthase (rxn10337_c0)
   2 Diisoheptadecanoylphosphatidylglycerol <-> Glycerol + Isoheptadecanoylcardiolipin (B. subtilis)  (cytosol)
   Genes: ZOBGAL_RS18085 and ZOBGAL_RS00370

35. myristoyl-cardiolipin synthase (rxn10335_c0)
   2 Phosphatidylglycerol ditetradecanoyl <-> Glycerol + Myristoylcardiolipin (B. subtilis)  (cytosol)
   Genes: ZOBGAL_RS18085 and ZOBGAL_RS00370

36. isohexadecanoyl-cardiolipin synthase (rxn10342_c0)
   2 Diisohexadecanoylphosphatidylglycerol <-> Glycerol + Isohexadecanoylcardiolipin (B. subtilis)  (cytosol)
   Genes: ZOBGAL_RS18085 and ZOBGAL_RS00370

37. isopentadecanoyl-cardiolipin synthase (rxn10340_c0)
   2 Diisopentadecanoylphosphatidylglycerol <-> Glycerol + Isopentadecanoylcardiolipin (B. subtilis)  (cytosol)
   Genes: ZOBGAL_RS18085 and ZOBGAL_RS00370

38. palmitoyl-cardiolipin synthase (rxn10334_c0)
   2 Phosphatidylglycerol dihexadecanoyl <-> Glycerol + Palmitoylcardiolipin (B. subtilis)  (cytosol)
   Genes: ZOBGAL_RS18085 and ZOBGAL_RS00370

39. isotetradecanoyl-cardiolipin synthase (rxn10339_c0)
   2 Diisotetradecanoylphosphatidylglycerol <-> Glycerol + Isotetradecanoylcardiolipin (B. subtilis)  (cytosol)
   Genes: ZOBGAL_RS18085 and ZOBGAL_RS00370

40. anteisopentadecanoyl-cardiolipin synthase (rxn10341_c0)
   2 Dianteisopentadecanoylphosphatidylglycerol <-> Glycerol + Anteisopentadecanoylcardiolipin (B. subtilis)  (cytosol)
   Genes: ZOBGAL_RS18085 and ZOBGAL_RS00370

41. anteisoheptadecanoyl-glycerol-3-phosphate O-acyltransferase (rxn10206_c0), EC 2.3.1.15
   Glycerol-3-phosphate + fa12coa -> CoA + 1-anteisoheptadecanoyl-sn-glycerol 3-phosphate  (cytosol)

42. 12-methyl-tetra-decanoyl-ACP:[acyl-carrier-protein] transferase (rxn05451_c0), EC 2.3.1.0
   CoA + 2 H+ + 12-methyl-tetra-decanoyl-ACP <-> fa4coa + ACP  (cytosol)
   Genes: ZOBGAL_RS01800 and ZOBGAL_RS11385

43. anteisopentadecanoyl-1-acylglycerol-3-phosphate O-acyltransferase (rxn10218_c0), EC 2.3.1.51
   fa4coa + 1-anteisopentadecanoyl-sn-glycerol 3-phosphate -> CoA + H+ + 1,2-dianteisopentadecanoyl-sn-glycerol 3-phosphate  (cytosol)
   Genes: ZOBGAL_RS08900 and ZOBGAL_RS08515

44. anteisopentadecanoyl-phosphatidate cytidylyltransferase (rxn10224_c0), EC 2.7.7.41
   CTP + 1,2-dianteisopentadecanoyl-sn-glycerol 3-phosphate <-> PPi + H+ + CDP-1,2-dianteisopentadecanoylglycerol  (cytosol)
   Genes: ZOBGAL_RS03250

45. anteisopentadecanoyl-CDPdiacylglycerol-serine O-phosphatidyltransferase (rxn10230_c0), EC 2.7.8.8
   L-Serine + CDP-1,2-dianteisopentadecanoylglycerol -> CMP + 2 H+ + Dianteisopentadecanoylphosphatidylserine  (cytosol)
   Genes: ZOBGAL_RS13950

46. anteisopentadecanoyl-phosphatidylserine decarboxylase (rxn10236_c0), EC 4.1.1.65
   2 H+ + Dianteisopentadecanoylphosphatidylserine <-> CO2 + Dianteisopentadecanoylphosphatidylethanolamine  (cytosol)
   Genes: ZOBGAL_RS03255

47. anteisopentadecanoyl-Diacylglycerol kinase (rxn10257_c0), EC 2.7.1.107
   ATP + 1,2-Dianteisopentadecanoyl-sn-glycerol <-> ADP + 1,2-dianteisopentadecanoyl-sn-glycerol 3-phosphate  (cytosol)
   Genes: ZOBGAL_RS21695

48. 12-methyl-tridecanoyl-ACP:[acyl-carrier-protein] transferase (rxn05455_c0), EC 2.3.1.0
   CoA + 2 H+ + 12-methyl-tridecanoyl-ACP <-> fa1coa + ACP  (cytosol)
   Genes: ZOBGAL_RS01800 and ZOBGAL_RS11385

49. isotetradecanoyl-1-acylglycerol-3-phosphate O-acyltransferase (rxn10216_c0), EC 2.3.1.51
   fa1coa + 1-isotetradecanoyl-sn-glycerol 3-phosphate -> CoA + H+ + 1,2-diisotetradecanoyl-sn-glycerol 3-phosphate  (cytosol)
   Genes: ZOBGAL_RS08900 and ZOBGAL_RS08515

50. isotetradecanoyl-phosphatidate cytidylyltransferase (rxn10222_c0), EC 2.7.7.41
   CTP + 1,2-diisotetradecanoyl-sn-glycerol 3-phosphate <-> PPi + H+ + CDP-1,2-diisotetradecanoylglycerol  (cytosol)
   Genes: ZOBGAL_RS03250

51. isotetradecanoyl-CDPdiacylglycerol-serine O-phosphatidyltransferase (rxn10228_c0), EC 2.7.8.8
   L-Serine + CDP-1,2-diisotetradecanoylglycerol -> CMP + 2 H+ + Diisotetradecanoylphosphatidylserine  (cytosol)
   Genes: ZOBGAL_RS13950

52. isotetradecanoyl-phosphatidylserine decarboxylase (rxn10234_c0), EC 4.1.1.65
   2 H+ + Diisotetradecanoylphosphatidylserine <-> CO2 + Diisotetradecanoylphosphatidylethanolamine  (cytosol)
   Genes: ZOBGAL_RS03255

53. isotetradecanoyl-Diacylglycerol kinase (rxn10255_c0), EC 2.7.1.107
   ATP + 1,2-Diisotetradecanoyl-sn-glycerol <-> ADP + 1,2-diisotetradecanoyl-sn-glycerol 3-phosphate  (cytosol)
   Genes: ZOBGAL_RS21695

54. 15-methyl-hexa-decanoyl-ACP:[acyl-carrier-protein] transferase (rxn05454_c0), EC 2.3.1.0
   CoA + 2 H+ + 15-methyl-hexa-decanoyl-ACP <-> fa11coa + ACP  (cytosol)
   Genes: ZOBGAL_RS01800 and ZOBGAL_RS11385

55. isoheptadecanoyl-1-acylglycerol-3-phosphate O-acyltransferase (rxn10214_c0), EC 2.3.1.51
   fa11coa + 1-isoheptadecanoyl-sn-glycerol 3-phosphate -> CoA + H+ + 1,2-diisoheptadecanoyl-sn-glycerol 3-phosphate  (cytosol)
   Genes: ZOBGAL_RS08900 and ZOBGAL_RS08515

56. isoheptadecanoyl-Diacylglycerol kinase (rxn10253_c0), EC 2.7.1.107
   ATP + 1,2-Diisoheptadecanoyl-sn-glycerol <-> ADP + 1,2-diisoheptadecanoyl-sn-glycerol 3-phosphate  (cytosol)
   Genes: ZOBGAL_RS21695

57. isoheptadecanoyl-phosphatidate cytidylyltransferase (rxn10220_c0), EC 2.7.7.41
   CTP + 1,2-diisoheptadecanoyl-sn-glycerol 3-phosphate <-> PPi + H+ + CDP-1,2-diisoheptadecanoylglycerol  (cytosol)
   Genes: ZOBGAL_RS03250

58. isoheptadecanoyl-CDPdiacylglycerol-serine O-phosphatidyltransferase (rxn10226_c0), EC 2.7.8.8
   L-Serine + CDP-1,2-diisoheptadecanoylglycerol -> CMP + 2 H+ + Diisoheptadecanoylphosphatidylserine  (cytosol)
   Genes: ZOBGAL_RS13950

59. isoheptadecanoyl-phosphatidylserine decarboxylase (rxn10232_c0), EC 4.1.1.65
   2 H+ + Diisoheptadecanoylphosphatidylserine <-> CO2 + Diisoheptadecanoylphosphatidylethanolamine  (cytosol)
   Genes: ZOBGAL_RS03255

60. isoheptadecanoyl-CDPdiacylglycerol:sn-glycerol-3-phosphate 3-phosphatidyltransferase (rxn10259_c0), EC 2.7.8.5
   Glycerol-3-phosphate + CDP-1,2-diisoheptadecanoylglycerol -> CMP + Diisoheptadecanoylphosphatidylglycerophosphate  (cytosol)

61. isoheptadecanoyl-Phosphatidylglycerophosphate phosphohydrolase (rxn10265_c0), EC 3.1.3.27
   H2O + Diisoheptadecanoylphosphatidylglycerophosphate -> Phosphate + H+ + Diisoheptadecanoylphosphatidylglycerol  (cytosol)

62. isoheptadecanoyl-glycerol-3-phosphate O-acyltransferase (rxn10205_c0), EC 2.3.1.15
   Glycerol-3-phosphate + fa11coa -> CoA + 1-isoheptadecanoyl-sn-glycerol 3-phosphate  (cytosol)

63. 3-methylbutanoyl-CoA:[acyl-carrier-protein] transferase (rxn05383_c0), EC 2.3.1.0
   Isovaleryl-CoA + ACP <-> CoA + H+ + isovaleryl-ACP  (cytosol)
   Genes: ZOBGAL_RS01800 and ZOBGAL_RS11385

64. 3-methylbutanoyl-ACP:malonyl-[acyl-carrier-protein] C-acyltransferase (decarboxylating) (rxn05384_c0), EC 2.3.1.0
   Malonyl-acyl-carrierprotein- + isovaleryl-ACP -> CO2 + ACP + 5-methyl-3-oxo-hexanoyl-ACP  (cytosol)
   Genes: ZOBGAL_RS19855 and ZOBGAL_RS06560 and ZOBGAL_RS21045 and ZOBGAL_RS07640 and ZOBGAL_RS07565 and ZOBGAL_RS02805 and ZOBGAL_RS09755 and ZOBGAL_RS09740 and ZOBGAL_RS11680

65. 5-methyl-3-oxo-hexanoyl-ACP:NADP+ oxidoreductase (rxn05385_c0), EC 1.1.1.0
   NADPH + H+ + 5-methyl-3-oxo-hexanoyl-ACP <-> NADP + 5-methyl-3-hydroxy-hexanoyl-ACP  (cytosol)
   Genes: ZOBGAL_RS14515 and ZOBGAL_RS20015 and ZOBGAL_RS15410 and ZOBGAL_RS18695 and ZOBGAL_RS20845 and ZOBGAL_RS01540 and ZOBGAL_RS22015 and ZOBGAL_RS07505 and ZOBGAL_RS04935 and ZOBGAL_RS01310 and ZOBGAL_RS09750 and ZOBGAL_RS09735 and ZOBGAL_RS05180 and ZOBGAL_RS21275 and ZOBGAL_RS09820 and ZOBGAL_RS01490 and ZOBGAL_RS19860 and ZOBGAL_RS11760

66. 5-methyl-3-hydroxy-hexanoyl-ACP hydro-lyase (rxn05386_c0), EC 4.2.1.0
   5-methyl-3-hydroxy-hexanoyl-ACP -> H2O + 5-methyl-trans-hex-2-enoyl-ACP  (cytosol)

67. 5-methyl-trans-hex-2-enoyl-ACP:NAD+ oxidoreductase (A-specific) (rxn05439_c0), EC 1.3.1.0
   NADH + H+ + 5-methyl-trans-hex-2-enoyl-ACP -> NAD + 5-methyl-hexanoyl-ACP  (cytosol)
   Genes: ZOBGAL_RS22395

68. 5-methyl-hexanoyl-ACP:malonyl-[acyl-carrier-protein] C-acyltransferase (decarboxylating) (rxn05388_c0), EC 2.3.1.0
   Malonyl-acyl-carrierprotein- + 5-methyl-hexanoyl-ACP -> CO2 + ACP + 7-methyl-3-oxo-octanoyl-ACP  (cytosol)
   Genes: ZOBGAL_RS19855 and ZOBGAL_RS06560 and ZOBGAL_RS21045 and ZOBGAL_RS07565 and ZOBGAL_RS07640 and ZOBGAL_RS02805 and ZOBGAL_RS09755 and ZOBGAL_RS09740 and ZOBGAL_RS11680

69. 7-methyl-3-oxo-octanoyl-ACP:NADP+ oxidoreductase (rxn05389_c0), EC 1.1.1.0
   NADPH + H+ + 7-methyl-3-oxo-octanoyl-ACP <-> NADP + 7-methyl-3-hydroxy-octanoyl-ACP  (cytosol)
   Genes: ZOBGAL_RS15410 and ZOBGAL_RS14515 and ZOBGAL_RS20015 and ZOBGAL_RS18695 and ZOBGAL_RS01540 and ZOBGAL_RS20845 and ZOBGAL_RS22015 and ZOBGAL_RS07505 and ZOBGAL_RS04935 and ZOBGAL_RS01310 and ZOBGAL_RS09750 and ZOBGAL_RS09735 and ZOBGAL_RS21275 and ZOBGAL_RS05180 and ZOBGAL_RS09820 and ZOBGAL_RS01490 and ZOBGAL_RS19860 and ZOBGAL_RS11760

70. 7-methyl-3-hydroxy-octanoyl-ACP hydro-lyase (rxn05390_c0), EC 4.2.1.0
   7-methyl-3-hydroxy-octanoyl-ACP -> H2O + 7-methyl-trans-oct-2-enoyl-ACP  (cytosol)

71. 7-methyl-trans-oct-2-enoyl-ACP:NAD+ oxidoreductase (A-specific) (rxn05440_c0), EC 1.3.1.0
   NADH + H+ + 7-methyl-trans-oct-2-enoyl-ACP -> NAD + 7-methyl-octanoyl-ACP  (cytosol)
   Genes: ZOBGAL_RS22395

72. 7-methyl-octanoyl-ACP:malonyl-[acyl-carrier-protein] C-acyltransferase (decarboxylating) (rxn05392_c0), EC 2.3.1.0
   Malonyl-acyl-carrierprotein- + 7-methyl-octanoyl-ACP -> CO2 + ACP + 9-methyl-3-oxo-decanoyl-ACP  (cytosol)
   Genes: ZOBGAL_RS19855 and ZOBGAL_RS06560 and ZOBGAL_RS07640 and ZOBGAL_RS07565 and ZOBGAL_RS21045 and ZOBGAL_RS02805 and ZOBGAL_RS09755 and ZOBGAL_RS09740 and ZOBGAL_RS11680

73. 9-methyl-3-oxo-decanoyl-ACP:NADP+ oxidoreductase (rxn05393_c0), EC 1.1.1.0
   NADPH + H+ + 9-methyl-3-oxo-decanoyl-ACP <-> NADP + 9-methyl-3-hydroxy-decanoyl-ACP  (cytosol)
   Genes: ZOBGAL_RS14515 and ZOBGAL_RS15410 and ZOBGAL_RS20015 and ZOBGAL_RS18695 and ZOBGAL_RS01540 and ZOBGAL_RS20845 and ZOBGAL_RS22015 and ZOBGAL_RS07505 and ZOBGAL_RS04935 and ZOBGAL_RS01310 and ZOBGAL_RS09750 and ZOBGAL_RS09735 and ZOBGAL_RS21275 and ZOBGAL_RS05180 and ZOBGAL_RS09820 and ZOBGAL_RS01490 and ZOBGAL_RS19860 and ZOBGAL_RS11760

74. 9-methyl-3-hydroxy-decanoyl-ACP hydro-lyase (rxn05394_c0), EC 4.2.1.0
   9-methyl-3-hydroxy-decanoyl-ACP -> H2O + 9-methyl-trans-dec-2-enoyl-ACP  (cytosol)

75. 9-methyl-trans-dec-2-enoyl-ACP:NAD+ oxidoreductase (A-specific) (rxn05441_c0), EC 1.3.1.0
   NADH + H+ + 9-methyl-trans-dec-2-enoyl-ACP -> NAD + 9-methyl-decanoyl-ACP  (cytosol)
   Genes: ZOBGAL_RS22395

76. 9-methyl-decanoyl-ACP:malonyl-[acyl-carrier-protein] C-acyltransferase (decarboxylating) (rxn05396_c0), EC 2.3.1.0
   Malonyl-acyl-carrierprotein- + 9-methyl-decanoyl-ACP -> CO2 + ACP + 11-methyl-3-oxo-dodecanoyl-ACP  (cytosol)
   Genes: ZOBGAL_RS19855 and ZOBGAL_RS11680 and ZOBGAL_RS06560 and ZOBGAL_RS21045 and ZOBGAL_RS07565 and ZOBGAL_RS07640 and ZOBGAL_RS09755 and ZOBGAL_RS09740 and ZOBGAL_RS02805

77. 11-methyl-3-oxo-dodecanoyl-ACP:NADP+ oxidoreductase (rxn05397_c0), EC 1.1.1.0
   NADPH + H+ + 11-methyl-3-oxo-dodecanoyl-ACP <-> NADP + 11-methyl-3-hydroxy-dodecanoyl-ACP  (cytosol)
   Genes: ZOBGAL_RS15410 and ZOBGAL_RS14515 and ZOBGAL_RS20015 and ZOBGAL_RS18695 and ZOBGAL_RS01540 and ZOBGAL_RS20845 and ZOBGAL_RS22015 and ZOBGAL_RS07505 and ZOBGAL_RS04935 and ZOBGAL_RS01310 and ZOBGAL_RS09750 and ZOBGAL_RS09735 and ZOBGAL_RS21275 and ZOBGAL_RS05180 and ZOBGAL_RS09820 and ZOBGAL_RS01490 and ZOBGAL_RS19860 and ZOBGAL_RS11760

78. 11-methyl-3-hydroxy-dodecanoyl-ACP hydro-lyase (rxn05398_c0), EC 4.2.1.0
   11-methyl-3-hydroxy-dodecanoyl-ACP -> H2O + 11-methyl-trans-dodec-2-enoyl-ACP  (cytosol)

79. 11-methyl-trans-dodec-2-enoyl-ACP:NAD+ oxidoreductase (A-specific) (rxn05442_c0), EC 1.3.1.0
   NADH + H+ + 11-methyl-trans-dodec-2-enoyl-ACP -> NAD + 11-methyl-dodecanoyl-ACP  (cytosol)
   Genes: ZOBGAL_RS22395

80. 11-methyl-dodecanoyl-ACP:malonyl-[acyl-carrier-protein] C-acyltransferase (decarboxylating) (rxn05400_c0), EC 2.3.1.0
   Malonyl-acyl-carrierprotein- + 11-methyl-dodecanoyl-ACP -> CO2 + ACP + 13-methyl-3-oxo-tetra-decanoyl-ACP  (cytosol)
   Genes: ZOBGAL_RS19855 and ZOBGAL_RS11680 and ZOBGAL_RS21045 and ZOBGAL_RS07640 and ZOBGAL_RS06560 and ZOBGAL_RS07565 and ZOBGAL_RS09755 and ZOBGAL_RS09740 and ZOBGAL_RS02805

81. 13-methyl-3-oxo-tetra-decanoyl-ACP:NADP+ oxidoreductase (rxn05401_c0), EC 1.1.1.0
   NADPH + H+ + 13-methyl-3-oxo-tetra-decanoyl-ACP <-> NADP + 13-methyl-3-hydroxy-tetra-decanoyl-ACP  (cytosol)
   Genes: ZOBGAL_RS14515 and ZOBGAL_RS15410 and ZOBGAL_RS20015 and ZOBGAL_RS18695 and ZOBGAL_RS01540 and ZOBGAL_RS20845 and ZOBGAL_RS22015 and ZOBGAL_RS07505 and ZOBGAL_RS04935 and ZOBGAL_RS01310 and ZOBGAL_RS09750 and ZOBGAL_RS09735 and ZOBGAL_RS21275 and ZOBGAL_RS05180 and ZOBGAL_RS09820 and ZOBGAL_RS01490 and ZOBGAL_RS19860 and ZOBGAL_RS11760

82. 13-methyl-3-hydroxy-tetra-decanoyl-ACP hydro-lyase (rxn05402_c0), EC 4.2.1.0
   13-methyl-3-hydroxy-tetra-decanoyl-ACP -> H2O + 13-methyl-trans-tetra-dec-2-enoyl-ACP  (cytosol)

83. 13-methyl-trans-tetra-dec-2-enoyl-ACP:NAD+ oxidoreductase (A-specific) (rxn05443_c0), EC 1.3.1.0
   NADH + H+ + 13-methyl-trans-tetra-dec-2-enoyl-ACP -> NAD + 13-methyl-tetra-decanoyl-ACP  (cytosol)
   Genes: ZOBGAL_RS22395

84. 13-methyl-tetra-decanoyl-ACP:malonyl-[acyl-carrier-protein] C-acyltransferase (decarboxylating) (rxn05404_c0), EC 2.3.1.0
   Malonyl-acyl-carrierprotein- + 13-methyl-tetra-decanoyl-ACP -> CO2 + ACP + 15-methyl-3-oxo-hexa-decanoyl-ACP  (cytosol)
   Genes: ZOBGAL_RS19855 and ZOBGAL_RS11680 and ZOBGAL_RS21045 and ZOBGAL_RS07640 and ZOBGAL_RS06560 and ZOBGAL_RS07565 and ZOBGAL_RS09755 and ZOBGAL_RS09740 and ZOBGAL_RS02805

85. 15-methyl-3-oxo-hexa-decanoyl-ACP:NADP+ oxidoreductase (rxn05405_c0), EC 1.1.1.0
   NADPH + H+ + 15-methyl-3-oxo-hexa-decanoyl-ACP <-> NADP + 15-methyl-3-hydroxy-hexa-decanoyl-ACP  (cytosol)
   Genes: ZOBGAL_RS14515 and ZOBGAL_RS20015 and ZOBGAL_RS15410 and ZOBGAL_RS18695 and ZOBGAL_RS20845 and ZOBGAL_RS01540 and ZOBGAL_RS22015 and ZOBGAL_RS07505 and ZOBGAL_RS04935 and ZOBGAL_RS01310 and ZOBGAL_RS09750 and ZOBGAL_RS09735 and ZOBGAL_RS05180 and ZOBGAL_RS21275 and ZOBGAL_RS09820 and ZOBGAL_RS01490 and ZOBGAL_RS19860 and ZOBGAL_RS11760

86. 15-methyl-3-hydroxy-hexa-decanoyl-ACP hydro-lyase (rxn05406_c0), EC 4.2.1.0
   15-methyl-3-hydroxy-hexa-decanoyl-ACP -> H2O + 15-methyl-trans-hexa-dec-2-enoyl-ACP  (cytosol)

87. 15-methyl-trans-hexa-dec-2-enoyl-ACP:NAD+ oxidoreductase (A-specific) (rxn05444_c0), EC 1.3.1.0
   NADH + H+ + 15-methyl-trans-hexa-dec-2-enoyl-ACP -> NAD + 15-methyl-hexa-decanoyl-ACP  (cytosol)
   Genes: ZOBGAL_RS22395

88. 4-methyl-3-oxo-pentanoyl-ACP:NADP+ oxidoreductase (rxn05410_c0), EC 1.1.1.0
   NADPH + H+ + 4-methyl-3-oxo-pentanoyl-ACP <-> NADP + 4-methyl-3-hydroxy-pentanoyl-ACP  (cytosol)
   Genes: ZOBGAL_RS14515 and ZOBGAL_RS20015 and ZOBGAL_RS15410 and ZOBGAL_RS18695 and ZOBGAL_RS20845 and ZOBGAL_RS01540 and ZOBGAL_RS22015 and ZOBGAL_RS07505 and ZOBGAL_RS04935 and ZOBGAL_RS01310 and ZOBGAL_RS09750 and ZOBGAL_RS09735 and ZOBGAL_RS05180 and ZOBGAL_RS21275 and ZOBGAL_RS09820 and ZOBGAL_RS01490 and ZOBGAL_RS19860 and ZOBGAL_RS11760

89. 4-methyl-3-oxo-hexanoyl-ACP:NADP+ oxidoreductase (rxn05360_c0), EC 1.1.1.0
   NADPH + H+ + 4-methyl-3-oxo-hexanoyl-ACP <-> NADP + 4-methyl-3-hydroxy-hexanoyl-ACP  (cytosol)
   Genes: ZOBGAL_RS14515 and ZOBGAL_RS20015 and ZOBGAL_RS15410 and ZOBGAL_RS18695 and ZOBGAL_RS20845 and ZOBGAL_RS01540 and ZOBGAL_RS22015 and ZOBGAL_RS07505 and ZOBGAL_RS04935 and ZOBGAL_RS01310 and ZOBGAL_RS09750 and ZOBGAL_RS09735 and ZOBGAL_RS05180 and ZOBGAL_RS21275 and ZOBGAL_RS09820 and ZOBGAL_RS01490 and ZOBGAL_RS19860 and ZOBGAL_RS11760

90. 4-methyl-3-hydroxy-hexanoyl-ACP hydro-lyase (rxn05361_c0), EC 4.2.1.0
   4-methyl-3-hydroxy-hexanoyl-ACP -> H2O + 4-methyl-trans-hex-2-enoyl-ACP  (cytosol)

91. 4-methyl-trans-hex-2-enoyl-ACP:NAD+ oxidoreductase (A-specific) (rxn05433_c0), EC 1.3.1.0
   NADH + H+ + 4-methyl-trans-hex-2-enoyl-ACP -> NAD + 4-methyl-hexanoyl-ACP  (cytosol)
   Genes: ZOBGAL_RS22395

92. 4-methyl-hexanoyl-ACP:malonyl-[acyl-carrier-protein] C-acyltransferase (decarboxylating) (rxn05363_c0), EC 2.3.1.0
   Malonyl-acyl-carrierprotein- + 4-methyl-hexanoyl-ACP -> CO2 + ACP + 6-methyl-3-oxo-octanoyl-ACP  (cytosol)
   Genes: ZOBGAL_RS19855 and ZOBGAL_RS06560 and ZOBGAL_RS21045 and ZOBGAL_RS07565 and ZOBGAL_RS07640 and ZOBGAL_RS02805 and ZOBGAL_RS09755 and ZOBGAL_RS09740 and ZOBGAL_RS11680

93. 6-methyl-3-oxo-octanoyl-ACP:NADP+ oxidoreductase (rxn05364_c0), EC 1.1.1.0
   NADPH + H+ + 6-methyl-3-oxo-octanoyl-ACP <-> NADP + 6-methyl-3-hydroxy-octanoyl-ACP  (cytosol)
   Genes: ZOBGAL_RS14515 and ZOBGAL_RS15410 and ZOBGAL_RS20015 and ZOBGAL_RS18695 and ZOBGAL_RS01540 and ZOBGAL_RS20845 and ZOBGAL_RS22015 and ZOBGAL_RS07505 and ZOBGAL_RS04935 and ZOBGAL_RS01310 and ZOBGAL_RS09750 and ZOBGAL_RS09735 and ZOBGAL_RS21275 and ZOBGAL_RS05180 and ZOBGAL_RS09820 and ZOBGAL_RS01490 and ZOBGAL_RS19860 and ZOBGAL_RS11760

94. 6-methyl-3-hydroxy-octanoyl-ACP hydro-lyase (rxn05365_c0), EC 4.2.1.0
   6-methyl-3-hydroxy-octanoyl-ACP -> H2O + 6-methyl-trans-oct-2-enoyl-ACP  (cytosol)

95. 6-methyl-trans-oct-2-enoyl-ACP:NAD+ oxidoreductase (A-specific) (rxn05434_c0), EC 1.3.1.0
   NADH + H+ + 6-methyl-trans-oct-2-enoyl-ACP -> NAD + 6-methyl-octanoyl-ACP  (cytosol)
   Genes: ZOBGAL_RS22395

96. 6-methyl-octanoyl-ACP:malonyl-[acyl-carrier-protein] C-acyltransferase (decarboxylating) (rxn05367_c0), EC 2.3.1.0
   Malonyl-acyl-carrierprotein- + 6-methyl-octanoyl-ACP -> CO2 + ACP + 8-methyl-3-oxo-decanoyl-ACP  (cytosol)
   Genes: ZOBGAL_RS19855 and ZOBGAL_RS11680 and ZOBGAL_RS21045 and ZOBGAL_RS07640 and ZOBGAL_RS07565 and ZOBGAL_RS06560 and ZOBGAL_RS09755 and ZOBGAL_RS09740 and ZOBGAL_RS02805